Drug metabolism in Enterococcus faecium 1231501
Subsystem of AGORA2 Enterococcus faecium 1231501, a genome-scale metabolic model of Enterococcus faecium 1231501, version 2.01. It holds 4 reactions and 2 genes.

- Chloramphenicol + H+ + NADPH ⇌ H2O + NADP+ + Nitrosochloramphenicol in the cytosol. Chloramphenicol Microbiota nitroreduction, encoded by 565658.4.2322.peg.
- Clonazepam + 3 H+ + 3 NADPH ⇌ 7-Aminoclonazepam + 2 H2O + 3 NADP+ in the cytosol. Clonazepam Microbiota nitroreduction, encoded by 565658.4.2322.peg.
- Gemcitabine + H2O + H+ → 2,2-Difluorodeoxyuridine + Ammonium in the cytosol. Cytidine Deaminase (Gemcitabine), encoded by 565658.4.1906.peg.
- 3 H+ + 3 NADPH + Nitrazepam, Benzalin, Neozepam ⇌ 7-Amino Nitrozepam + 2 H2O + 3 NADP+ in the cytosol. Nitrazepam Microbiota nitroreduction, encoded by 565658.4.2322.peg.